One subsystem of Path2Models BMID000000142683, a genome-scale metabolic model of Bifidobacterium asteroides (strain PRL2011): 11 reactions and 3 genes.
The model assigns no subsystems; reactions are grouped by the KEGG pathway of their KEGG reaction, so a group may be only a fragment of its pathway. Arrows are two-way because the pipeline did not curate directions.

1. dihydrofolate:NAD+ oxidoreductase, EC 1.5.1.3
   H(+) + NADH(2-) + folate <=> dihydrofolate(2-) + NAD(+)  (intracellular)
   Genes: BAST_1267

2. 5,6,7,8-tetrahydrofolate:NAD+ oxidoreductase, EC 1.5.1.3
   H(+) + NADH(2-) + dihydrofolate(2-) <=> (6S)-5,6,7,8-tetrahydrofolate + NAD(+)  (intracellular)
   Genes: BAST_1267

3. 5,6,7,8-tetrahydrofolate:NAD+ oxidoreductase, EC 1.5.1.3
   2 H(+) + 2 NADH(2-) + folate <=> (6S)-5,6,7,8-tetrahydrofolate + 2 NAD(+)  (intracellular)
   Genes: BAST_1267

4. 5,6,7,8-tetrahydrofolate:NADP+ oxidoreductase, EC 1.5.1.3
   H(+) + dihydrofolate(2-) + NADPH <=> NADP(+) + (6S)-5,6,7,8-tetrahydrofolate  (intracellular)
   Genes: BAST_1267

5. dihydrofolate:NADP+ oxidoreductase, EC 1.5.1.3
   H(+) + NADPH + folate <=> dihydrofolate(2-) + NADP(+)  (intracellular)
   Genes: BAST_1267

6. 7,8-dihydropteroate:L-glutamate ligase (ADP-forming), EC 6.3.2.12, 6.3.2.17
   H(+) + dihydrofolate(2-) + ADP + phosphate <=> ATP + L-glutamate + 7,8-dihydropteroate  (intracellular)
   Genes: BAST_0572

7. Tetrahydrofolyl-[Glu](n):L-glutamate gamma-ligase (ADP-forming), EC 6.3.2.17
   Tetrahydrofolyl-[Glu](n) + ATP + L-glutamate <=> Tetrahydrofolyl-[Glu](n) + ADP + phosphate  (intracellular)
   Genes: BAST_0572

8. Tetrahydrofolate:L-glutamate gamma-ligase (ADP-forming), EC 6.3.2.17
   ATP + (6S)-5,6,7,8-tetrahydrofolate + L-glutamate <=> a tetrahydrofolate-glutamate + ADP + phosphate  (intracellular)
   Genes: BAST_0572

9. 5,6,7,8-tetrahydrofolate:NADP+ oxidoreductase, EC 1.5.1.3
   2 H(+) + 2 NADPH + folate <=> 2 NADP(+) + (6S)-5,6,7,8-tetrahydrofolate  (intracellular)
   Genes: BAST_1267

10. ATP:2-amino-4-hydroxy-6-hydroxymethyl-7,8-dihydropteridine 6'-pyrophosphotransferase, EC 2.7.6.3
   H(+) + 2-Amino-4-hydroxy-6-hydroxymethyl-7,8-dihydropteridine diphosphate + AMP <=> ATP + 2-amino-6-(hydroxymethyl)-7,8-dihydropteridin-4-ol  (intracellular)
   Genes: BAST_1242

11. 2-amino-4-hydroxy-6-(D-erythro-1,2,3-trihydroxypropyl)-7,8-dihydropteridine glycolaldehyde-lyase, EC 4.1.2.25
   7,8-dihydroneopterin <=> glycolaldehyde + 2-amino-6-(hydroxymethyl)-7,8-dihydropteridin-4-ol  (intracellular)
   Genes: BAST_1242

Subsystem: Folate biosynthesis